One subsystem of SRR9205995.asm1 (Gibbons-Lab/2021_microbiome_course_data), a genome-scale metabolic model of an organism or community that the file does not name: 20 reactions and 16 genes.
The model file names no subsystems; reactions are grouped by the subsystem or pathway that their identifiers have in BiGG, VMH, KEGG or MetaCyc, so a group may be only a fragment of its pathway.

reaction | equation | compartment | EC | gene rule | PMID
3-hydroxyisobutyryl-CoA hydrolase | (S)-3-Hydroxyisobutyryl-CoA + H2O => 3-Hydroxy-2-methylpropanoate + Coenzyme A + H+ | cytosol | 3.1.2.4 | - | -
Acyl CoA dehydrogenase  isobutyryl CoA | 2 Isobutyryl-CoA + O2 => 2 2-Methylprop-2-enoyl-CoA + 2 H2O | cytosol | 1.3.99.2 | - | -
Dihydroxy-acid dehydratase (2,3-dihydroxy-3-methylbutanoate) | (R)-2,3-Dihydroxy-3-methylbutanoate => 3-Methyl-2-oxobutanoate + H2O | cytosol | 4.2.1.9 | k141_20_76 | -
2-isopropylmalate synthase | 3-Methyl-2-oxobutanoate + Acetyl-CoA + H2O => 3-Carboxy-3-hydroxy-4-methylpentanoate + Coenzyme A + H+ | cytosol | 2.3.3.13 | k141_44_34 or k141_50_250 | -
2-isopropylmalate hydratase | 2-Isopropylmaleate + H2O <=> 3-Carboxy-3-hydroxy-4-methylpentanoate | cytosol | 4.2.1.33 | k141_9_89 or k141_9_90 or (k141_9_89 and k141_9_90) | -
Valine transaminase | 2-Oxoglutarate + L-Valine <=> 3-Methyl-2-oxobutanoate + L-Glutamate | cytosol | 2.6.1.42, 2.6.1.6 | k141_9_151 | -
Valine-pyruvate aminotransferase | 3-Methyl-2-oxobutanoate + L-Alanine <=> Pyruvate + L-Valine | cytosol | 2.6.1.66 | k141_38_238 | -
2-aceto-2-hydroxybutanoate synthase | 2-Oxobutanoate + H+ + Pyruvate => (S)-2-Aceto-2-hydroxybutanoate + CO2 | cytosol | 2.2.1.6 | k141_31_36 or k141_38_73 or k141_9_240 or (k141_38_73 and k141_9_240) | -
Ketol-acid reductoisomerase (2-Acetolactate) | (S)-2-Aceto-2-hydroxybutanoate + H+ + Nicotinamide adenine dinucleotide phosphate - reduced <=> (R)-2,3-Dihydroxy-3-methylpentanoate + Nicotinamide adenine dinucleotide phosphate | cytosol | 1.1.1.86 | k141_6_35 | -
Dihydroxy-acid dehydratase (2,3-dihydroxy-3-methylpentanoate) | (R)-2,3-Dihydroxy-3-methylpentanoate => (S)-3-Methyl-2-oxopentanoate + H2O | cytosol | 4.2.1.9 | k141_20_76 | -
Isoleucine transaminase | 2-Oxoglutarate + L-Isoleucine <=> (S)-3-Methyl-2-oxopentanoate + L-Glutamate | cytosol | 2.6.1.42 | k141_9_151 | -
Leucine transaminase | 2-Oxoglutarate + L-Leucine <=> 4-Methyl-2-oxopentanoate + L-Glutamate | cytosol | 2.6.1.42, 2.6.1.6, 2.6.1.67 | k141_9_151 | -
Acetolactate synthase | H+ + 2 Pyruvate => (S)-2-Acetolactate + CO2 | cytosol | 2.2.1.6 | k141_38_73 or k141_9_2 or k141_9_240 or (k141_38_73 and k141_9_240) | -
Ketol-acid reductoisomerase (2,3-dihydroxy-3-methylbutanoate) | (R)-2,3-Dihydroxy-3-methylbutanoate + Nicotinamide adenine dinucleotide phosphate <=> (S)-2-Acetolactate + H+ + Nicotinamide adenine dinucleotide phosphate - reduced | cytosol | 1.1.1.383, 1.1.1.86 | k141_6_35 | -
3-isopropylmalate dehydrogenase | 3-Carboxy-2-hydroxy-4-methylpentanoate + Nicotinamide adenine dinucleotide => 3-Carboxy-4-methyl-2-oxopentanoate + H+ + Nicotinamide adenine dinucleotide - reduced | cytosol | 1.1.1.85 | k141_50_99 or k141_9_216 | -
2-Oxo-4-methyl-3-carboxypentanoate decarboxylation | 3-Carboxy-4-methyl-2-oxopentanoate + H+ => 4-Methyl-2-oxopentanoate + CO2 | cytosol | 1.1.1.85 | k141_50_99 or k141_9_216 (can also be spontaneous) | -
3-isopropylmalate dehydratase | 3-Carboxy-2-hydroxy-4-methylpentanoate <=> 2-Isopropylmaleate + H2O | cytosol | 4.2.1.33 | k141_9_89 or k141_9_90 or (k141_9_89 and k141_9_90) | -
Methylmalonate semialdehyde dehydrogenase | 2-Methyl-3-oxopropanoate + Coenzyme A + Nicotinamide adenine dinucleotide => CO2 + Nicotinamide adenine dinucleotide - reduced + Propanoyl-CoA | cytosol | 1.2.1.27 | k141_27_83 | -
L-threonine deaminase | L-Threonine => 2-Oxobutanoate + Ammonium | cytosol | 4.3.1.19 | k141_14_17 or k141_38_73 or k141_9_2 | -
Isoleucine biosynthesi step i | 2-Oxobutanoate + Hydroxy ethyl Thiamin diphosphate => (S)-2-Aceto-2-hydroxybutanoate + Thiamine diphosphate | cytosol | - | k141_38_73 | -

Genes: k141_31_36, k141_38_73, k141_9_240, k141_9_2, k141_20_76, k141_9_151, k141_50_99, k141_9_216, k141_9_89, k141_9_90, k141_44_34, k141_50_250, k141_6_35, k141_27_83, k141_14_17, k141_38_238

Subsystem: Valine, leucine, and isoleucine metabolism